Glutathione metabolism in Bacteroides fragilis CL07T00C01
Subsystem of AGORA2 Bacteroides fragilis CL07T00C01, a genome-scale metabolic model of Bacteroides fragilis CL07T00C01, version 2.01. It holds 5 reactions and 8 genes.

1. Alanyl Aminopeptidase (Cys-Gly) (AMPTASECG), EC 3.4.11.1, 3.4.11.2, 3.4.11.23, 3.4.13.-, 3.4.13.18
   L-cysteinylglycine + H2O → L-cysteine + Glycine  (cytosol)
   Genes: (HMPREF1055_RS06255 or HMPREF1055_RS20985) or HMPREF1055_RS11180 or (HMPREF1055_RS01840 or HMPREF1055_RS11675)

2. Glutathione: 15-HPETE oxidoreductase (GOR)
   15(S)-HPETE(1-) + 2 Reduced glutathione ⇌ Oxidized glutathione + H2O + (15S)-15-Hydroxy-5,8,11-cis-13-trans-eicosatetraenoate  (cytosol)
   Genes: WP_005798341.1

3. glutathione disulfide reductase (GTHRD), EC 1.8.1.7
   2 Reduced glutathione + NADP+ ⇌ Oxidized glutathione + H+ + NADPH  (cytosol)

4. Glutathione Peroxidase (GTHP), EC 1.11.1.9
   2 Reduced glutathione + Hydrogen peroxide → Oxidized glutathione + 2 H2O  (cytosol)
   Genes: WP_005798341.1 or WP_005798341.1

5. trypanothione:hydroperoxide oxidoreductase (TPTHOR)
   N1,N8-Bis(glutathionyl)spermidine + Hydroperoxide ⇌ H2O + ROH + Trypanothione disulfide  (cytosol)
   Genes: WP_005785789.1 or WP_005775969.1